panAcinetobacter_pittii (opencobra/cobratoolbox): Glycerophospholipid metabolism (part 1 of 2)
Organism: an organism or community that the file does not name
184 reactions and 24 genes.

1. 14-methyl-hexa-decanoyl-ACP[acyl-carrier-protein] transferase
   14-methyl-hexa-decanoyl-ACP + CoA <-> acyl carrier protein + fa12coa,Anteiso-C17:0 CoA Anteisoheptadecanoyl-CoA  (cytosol)
   Genes: g.3519.peg.3178 or g.3519.peg.3175

2. 2-methylbutanoyl-CoA[acyl-carrier-protein] transferase
   2-methylbutanoyl-CoA(4-) + acyl carrier protein <-> 2-methylbutanoyl-ACP,2-methylbutyryl-ACP + CoA  (cytosol)
   Genes: g.3519.peg.3178 or g.3519.peg.3175

3. 12-methyl-tetra-decanoyl-ACP[acyl-carrier-protein] transferase
   12-methyl-tetra-decanoyl-ACP + CoA <-> acyl carrier protein + fa4coa,Anteiso-C15:0 CoA Anteisopentadecanoyl-CoA  (cytosol)
   Genes: g.3519.peg.3175 or g.3519.peg.3178

4. 2-methylpropionyl-CoA[acyl-carrier-protein] transferase
   acyl carrier protein + isobutyryl-CoA(4-) <-> 2-methylpropionyl-ACP,isobutyryl-ACP + CoA  (cytosol)
   Genes: g.3519.peg.3175 or g.3519.peg.3178

5. 14-methyl-pentadecanoyl-ACP[acyl-carrier-protein] transferase
   14-methyl-pentadecanoyl-ACP + CoA <-> acyl carrier protein + fa6coa,Iso-C16:0 CoA Isohexadecanoyl-CoA  (cytosol)
   Genes: g.3519.peg.3178 or g.3519.peg.3175

6. 15-methyl-hexa-decanoyl-ACP[acyl-carrier-protein] transferase
   15-methyl-hexa-decanoyl-ACP + CoA <-> acyl carrier protein + fa11coa, Iso-C17:0 CoA Isoheptadecanoyl-CoA  (cytosol)
   Genes: g.3519.peg.3175 or g.3519.peg.3178

7. 13-methyl-tetra-decanoyl-ACP[acyl-carrier-protein] transferase
   13-methyl-tetra-decanoyl-ACP + CoA <-> acyl carrier protein + fa3coa,Iso-C15:0 CoA Isopentadecanoyl-CoA  (cytosol)
   Genes: g.3519.peg.3175 or g.3519.peg.3178

8. 12-methyl-tridecanoyl-ACP[acyl-carrier-protein] transferase
   12-methyl-tridecanoyl-ACP + CoA <-> acyl carrier protein + fa1coa,Iso-C14:0 CoA Isotetradecanoyl-CoA  (cytosol)
   Genes: g.3519.peg.3175 or g.3519.peg.3178

9. 3-methylbutanoyl-CoA[acyl-carrier-protein] transferase
   acyl carrier protein + Isovaleryl-CoA <-> 3-methylbutanoyl-ACP,isovaleryl-ACP + CoA  (cytosol)
   Genes: g.3519.peg.3178 or g.3519.peg.3175

10. hexadecanoyl-ACP[acyl-carrier-protein] transferase
   CoA + Palmitoyl-ACP (n-C16:0ACP) <-> acyl carrier protein + Palmitoyl-CoA (n-C16:0CoA)  (cytosol)
   Genes: g.3519.peg.3178 or g.3519.peg.3175

11. stearyl-ACP[acyl-carrier-protein] transferase
   CoA + Octadecanoyl-ACP (n-C18:0ACP) <-> acyl carrier protein + Stearoyl-CoA (n-C18:0CoA)  (cytosol)
   Genes: g.3519.peg.3175 or g.3519.peg.3178

12. tetradecanoyl-ACP[acyl-carrier-protein] transferase
   CoA + Myristoyl-ACP (n-C14:0ACP) <-> acyl carrier protein + Tetradecanoyl-CoA (n-C14:0CoA)  (cytosol)
   Genes: g.3519.peg.3178 or g.3519.peg.3175

13. myristoyl-1-acylglycerol-3-phosphate O-acyltransferase
   1-tetradecanoyl-sn-glycerol 3-phosphate + Tetradecanoyl-CoA (n-C14:0CoA) -> CoA + 1,2-ditetradecanoyl-sn-glycerol 3-phosphate  (cytosol)
   Genes: g.3519.peg.1176 or g.3519.peg.1769

14. CDP-diacylglycerol synthetase (n-C14:0), EC 2.7.7.41
   CTP + H+ + 1,2-ditetradecanoyl-sn-glycerol 3-phosphate -> CDP-1,2-ditetradecanoylglycerol + Diphosphate  (cytosol)
   Genes: g.3519.peg.863

15. Phosphatidylglycerol synthase (n-C14:0)
   CDP-1,2-ditetradecanoylglycerol + Glycerol 3-phosphate -> CMP + H+ + Phosphatidylglycerophosphate (ditetradecanoyl, n-C14:0)  (cytosol)
   Genes: g.3519.peg.2036

16. phosphatidylglycerol phosphate phosphatase (n-C14:0)
   H2O + Phosphatidylglycerophosphate (ditetradecanoyl, n-C14:0) -> Phosphatidylglycerol (ditetradecanoyl, n-C14:0) + phosphate  (cytosol)
   Genes: g.3519.peg.2729

17. myristoyl-cardiolipin synthase
   2 Phosphatidylglycerol (ditetradecanoyl, n-C14:0) <-> cardiolipin (tetratetradecanoyl, n-C14:0) + Glycerol  (cytosol)
   Genes: g.3519.peg.583 or g.3519.peg.1174

18. palmitoyl-cardiolipin synthase
   2 Phosphatidylglycerol (dihexadecanoyl, n-C16:0) <-> cardiolipin (tetrahexadecanoyl, n-C16:0) + Glycerol  (cytosol)
   Genes: g.3519.peg.1174 or g.3519.peg.583

19. stearoyl-cardiolipin synthase
   2 Phosphatidylglycerol (dioctadecanoyl, n-C18:0) <-> cardiolipin (tetraoctadecanoyl, n-C18:0) + Glycerol  (cytosol)
   Genes: g.3519.peg.1174 or g.3519.peg.583

20. anteisopentadecanoyl-cardiolipin synthase
   2 Phosphatidylglycerol (12-methyl-tetradecanoyl, anteiso-C15) <-> cardiolipin (12-methyl-tetradecanoyl, anteiso-C15) + Glycerol  (cytosol)
   Genes: g.3519.peg.1174 or g.3519.peg.583

21. anteisoheptadecanoyl-cardiolipin synthase
   2 Phosphatidylglycerol (14-methyl-hexadecanoyl, anteiso-C17) <-> cardiolipin (14-methyl-hexadecanoyl, anteiso-C17) + Glycerol  (cytosol)
   Genes: g.3519.peg.583 or g.3519.peg.1174

22. isotetradecanoyl-cardiolipin synthase
   2 Phosphatidylglycerol (12-methyltridecanoyl, iso-C14) <-> cardiolipin (12-methyl-tridecanoyl, iso-C14) + Glycerol  (cytosol)
   Genes: g.3519.peg.1174 or g.3519.peg.583

23. isopentadecanoyl-cardiolipin synthase
   2 Phosphatidylglycerol (13-methyltetradecanoyl, iso-C15) <-> cardiolipin (13-methyl-tetradecanoyl, iso-C15) + Glycerol  (cytosol)
   Genes: g.3519.peg.583 or g.3519.peg.1174

24. isohexadecanoyl-cardiolipin synthase
   2 Phosphatidylglycerol (14-methylpentadecanoyl, iso-C16) <-> cardiolipin (14-methyl-pentadecanoyl, iso-C16) + Glycerol  (cytosol)
   Genes: g.3519.peg.1174 or g.3519.peg.583

25. isoheptadecanoyl-cardiolipin synthase
   2 Phosphatidylglycerol (15-methyl-hexadecanoyl, iso-C17) <-> cardiolipin (15-methyl-hexadecanoyl, iso-C17) + Glycerol  (cytosol)
   Genes: g.3519.peg.1174 or g.3519.peg.583

26. Glycerol Kinase, EC 2.7.1.30
   ATP + Glycerol -> ADP + Glycerol 3-phosphate + H+  (cytosol)
   Genes: g.3519.peg.1424

27. glycerol-3-phosphate acyltransferase (C12:0), EC 2.3.1.15
   Dodecanoyl-ACP (n-C12:0ACP) + Glycerol 3-phosphate -> 1-acyl-sn-glycerol 3-phosphate(2-) + acyl carrier protein  (cytosol)
   Genes: g.3519.peg.1019

28. 1-tetradecanoyl-sn-glycerol 3-phosphate O-acyltransferase (n-C12:0), EC 2.3.1.51
   1-acyl-sn-glycerol 3-phosphate(2-) + Dodecanoyl-ACP (n-C12:0ACP) -> acyl carrier protein + 1,2-didodecanoyl-sn-glycerol 3-phosphate  (cytosol)
   Genes: g.3519.peg.1769 or g.3519.peg.1176

29. CDP-diacylglycerol synthetase (n-C12:0), EC 2.7.7.41
   CTP + H+ + 1,2-didodecanoyl-sn-glycerol 3-phosphate -> CDP-1,2-didodecanoylglycerol + Diphosphate  (cytosol)
   Genes: g.3519.peg.863

30. Phosphatidylglycerol synthase (n-C12:0), EC 2.7.8.5
   CDP-1,2-didodecanoylglycerol + Glycerol 3-phosphate -> CMP + H+ + Phosphatidylglycerophosphate (didodecanoyl, n-C12:0)  (cytosol)
   Genes: g.3519.peg.2036

31. phosphatidylglycerol phosphate phosphatase (n-C14:0), EC 3.1.3.27
   H2O + Phosphatidylglycerophosphate (didodecanoyl, n-C12:0) -> Phosphatidylglycerol (didodecanoyl, n-C12:0) + phosphate  (cytosol)
   Genes: g.3519.peg.2729

32. Phosphatidylserine syntase (n-C12:0), EC 2.7.8.8
   CDP-1,2-didodecanoylglycerol + L-serine -> CMP + H+ + phosphatidylserine (didodecanoyl, n-C12:0)  (cytosol)
   Genes: g.3519.peg.1519

33. Phosphatidylserine decarboxylase (n-C12:0), EC 4.1.1.65
   H+ + phosphatidylserine (didodecanoyl, n-C12:0) -> CO2 + phosphatidylethanolamine (didodecanoyl, n-C12:0)  (cytosol)
   Genes: g.3519.peg.2748

34. Lysophospholipase L1 (2-acylglycerophosphotidate, n-C12:0)
   1-acyl-sn-glycerol 3-phosphate(2-) + H2O -> laurate + Glycerol 3-phosphate + H+  (cytosol)
   Genes: g.3519.peg.237 or g.3519.peg.433 or g.3519.peg.421 or g.3519.peg.453

35. glycerol-3-phosphate acyltransferase (C14:0), EC 2.3.1.15
   Glycerol 3-phosphate + Myristoyl-ACP (n-C14:0ACP) -> 1-tetradecanoyl-sn-glycerol 3-phosphate + acyl carrier protein  (cytosol)
   Genes: g.3519.peg.1019

36. 1-tetradecanoyl-sn-glycerol 3-phosphate O-acyltransferase (n-C14:0), EC 2.3.1.51
   1-tetradecanoyl-sn-glycerol 3-phosphate + Myristoyl-ACP (n-C14:0ACP) -> acyl carrier protein + 1,2-ditetradecanoyl-sn-glycerol 3-phosphate  (cytosol)
   Genes: g.3519.peg.1176 or g.3519.peg.1769

37. Lysophospholipase L1 (2-acylglycerophosphotidate, n-C14:0)
   1-tetradecanoyl-sn-glycerol 3-phosphate + H2O -> Glycerol 3-phosphate + H+ + tetradecanoate (n-C14:0)  (cytosol)
   Genes: g.3519.peg.453 or g.3519.peg.421 or g.3519.peg.433 or g.3519.peg.237

38. glycerol-3-phosphate acyltransferase (C14:1), EC 2.3.1.15
   Glycerol 3-phosphate + cis-tetradec-7-enoyl-[acyl-carrier protein] (n-C14:1) -> 1-tetradec-7-enoyl-sn-glycerol 3-phosphate + acyl carrier protein  (cytosol)
   Genes: g.3519.peg.1019

39. 1-tetradec-7-enoyl-sn-glycerol 3-phosphate O-acyltransferase (n-C14:1), EC 2.3.1.51
   1-tetradec-7-enoyl-sn-glycerol 3-phosphate + cis-tetradec-7-enoyl-[acyl-carrier protein] (n-C14:1) -> acyl carrier protein + 1,2-ditetradec-7-enoyl-sn-glycerol 3-phosphate  (cytosol)
   Genes: g.3519.peg.1176 or g.3519.peg.1769

40. CDP-diacylglycerol synthetase (n-C14:1), EC 2.7.7.41
   CTP + H+ + 1,2-ditetradec-7-enoyl-sn-glycerol 3-phosphate -> CDP-1,2-ditetradec-7-enoylglycerol + Diphosphate  (cytosol)
   Genes: g.3519.peg.863

41. Phosphatidylglycerol synthase (n-C14:1)
   CDP-1,2-ditetradec-7-enoylglycerol + Glycerol 3-phosphate -> CMP + H+ + Phosphatidylglycerophosphate (ditetradec-7-enoyl, n-C14:1)  (cytosol)
   Genes: g.3519.peg.2036

42. phosphatidylglycerol phosphate phosphatase (n-C14:1)
   H2O + Phosphatidylglycerophosphate (ditetradec-7-enoyl, n-C14:1) -> Phosphatidylglycerol (ditetradec-7-enoyl, n-C14:1) + phosphate  (cytosol)
   Genes: g.3519.peg.2729

43. Phosphatidylserine syntase (n-C14:1)
   CDP-1,2-ditetradec-7-enoylglycerol + L-serine -> CMP + H+ + phosphatidylserine (ditetradec-7-enoyl, n-C14:1)  (cytosol)
   Genes: g.3519.peg.1519

44. Phosphatidylserine decarboxylase (n-C14:1)
   H+ + phosphatidylserine (ditetradec-7-enoyl, n-C14:1) -> CO2 + phosphatidylethanolamine (ditetradec-7-enoyl, n-C14:1)  (cytosol)
   Genes: g.3519.peg.2748

45. Lysophospholipase L1 (2-acylglycerophosphotidate, n-C14:1)
   1-tetradec-7-enoyl-sn-glycerol 3-phosphate + H2O -> Glycerol 3-phosphate + H+ + tetradecenoate (n-C14:1)  (cytosol)
   Genes: g.3519.peg.433 or g.3519.peg.237 or g.3519.peg.453 or g.3519.peg.421

46. glycerol-3-phosphate acyltransferase (C16:0), EC 2.3.1.15
   Glycerol 3-phosphate + Palmitoyl-ACP (n-C16:0ACP) -> 1-hexadecanoyl-sn-glycerol 3-phosphate + acyl carrier protein  (cytosol)
   Genes: g.3519.peg.1019

47. palmitoyl-1-acylglycerol-3-phosphate O-acyltransferase
   1-hexadecanoyl-sn-glycerol 3-phosphate + Palmitoyl-CoA (n-C16:0CoA) -> CoA + 1,2-dihexadecanoyl-sn-glycerol 3-phosphate  (cytosol)
   Genes: g.3519.peg.1176 or g.3519.peg.1769

48. CDP-diacylglycerol synthetase (n-C16:0), EC 2.7.7.41
   CTP + H+ + 1,2-dihexadecanoyl-sn-glycerol 3-phosphate -> CDP-1,2-dihexadecanoylglycerol + Diphosphate  (cytosol)
   Genes: g.3519.peg.863

49. Phosphatidylglycerol synthase (n-C16:0), EC 2.7.8.5
   CDP-1,2-dihexadecanoylglycerol + Glycerol 3-phosphate -> CMP + H+ + Phosphatidylglycerophosphate (dihexadecanoyl, n-C16:0)  (cytosol)
   Genes: g.3519.peg.2036

50. phosphatidylglycerol phosphate phosphatase (n-C16:0), EC 3.1.3.27
   H2O + Phosphatidylglycerophosphate (dihexadecanoyl, n-C16:0) -> Phosphatidylglycerol (dihexadecanoyl, n-C16:0) + phosphate  (cytosol)
   Genes: g.3519.peg.2729

51. Phosphatidylserine syntase (n-C16:0), EC 2.7.8.8
   CDP-1,2-dihexadecanoylglycerol + L-serine -> CMP + H+ + phosphatidylserine (dihexadecanoyl, n-C16:0)  (cytosol)
   Genes: g.3519.peg.1519

52. Phosphatidylserine decarboxylase (n-C16:0), EC 4.1.1.65
   H+ + phosphatidylserine (dihexadecanoyl, n-C16:0) -> CO2 + phosphatidylethanolamine (dihexadecanoyl, n-C16:0)  (cytosol)
   Genes: g.3519.peg.2748

53. 1-hexadecanoyl-sn-glycerol 3-phosphate O-acyltransferase (n-C16:0), EC 2.3.1.51
   1-hexadecanoyl-sn-glycerol 3-phosphate + Palmitoyl-ACP (n-C16:0ACP) -> acyl carrier protein + 1,2-dihexadecanoyl-sn-glycerol 3-phosphate  (cytosol)
   Genes: g.3519.peg.1176 or g.3519.peg.1769

54. Lysophospholipase L1 (2-acylglycerophosphotidate, n-C16:0)
   1-hexadecanoyl-sn-glycerol 3-phosphate + H2O -> Glycerol 3-phosphate + H+ + Hexadecanoate (n-C16:0)  (cytosol)
   Genes: g.3519.peg.237 or g.3519.peg.433 or g.3519.peg.421 or g.3519.peg.453

55. glycerol-3-phosphate acyltransferase (C16:1), EC 2.3.1.15
   Glycerol 3-phosphate + cis-hexadec-9-enoyl-[acyl-carrier protein] (n-C16:1) -> 1-hexadec-9-enoyl-sn-glycerol 3-phosphate + acyl carrier protein  (cytosol)
   Genes: g.3519.peg.1019

56. 1-hexadec-7-enoyl-sn-glycerol 3-phosphate O-acyltransferase (n-C16:1), EC 2.3.1.51
   1-hexadec-9-enoyl-sn-glycerol 3-phosphate + cis-hexadec-9-enoyl-[acyl-carrier protein] (n-C16:1) -> acyl carrier protein + 1,2-dihexadec-9-enoyl-sn-glycerol 3-phosphate  (cytosol)
   Genes: g.3519.peg.1769 or g.3519.peg.1176

57. CDP-diacylglycerol synthetase (n-C16:1), EC 2.7.7.41
   CTP + H+ + 1,2-dihexadec-9-enoyl-sn-glycerol 3-phosphate -> CDP-1,2-dihexadec-9-enoylglycerol + Diphosphate  (cytosol)
   Genes: g.3519.peg.863

58. Phosphatidylglycerol synthase (n-C16:1), EC 2.7.8.5
   CDP-1,2-dihexadec-9-enoylglycerol + Glycerol 3-phosphate -> CMP + H+ + Phosphatidylglycerophosphate (dihexadec-9-enoyl, n-C16:1)  (cytosol)
   Genes: g.3519.peg.2036

59. phosphatidylglycerol phosphate phosphatase (n-C16:1), EC 3.1.3.27
   H2O + Phosphatidylglycerophosphate (dihexadec-9-enoyl, n-C16:1) -> Phosphatidylglycerol (dihexadec-9-enoyl, n-C16:1) + phosphate  (cytosol)
   Genes: g.3519.peg.2729

60. Phosphatidylserine syntase (n-C16:1), EC 2.7.8.8
   CDP-1,2-dihexadec-9-enoylglycerol + L-serine -> CMP + H+ + phosphatidylserine (dihexadec-9-enoyl, n-C16:1)  (cytosol)
   Genes: g.3519.peg.1519

61. Phosphatidylserine decarboxylase (n-C16:1), EC 4.1.1.65
   H+ + phosphatidylserine (dihexadec-9-enoyl, n-C16:1) -> CO2 + phosphatidylethanolamine (dihexadec-9enoyl, n-C16:1)  (cytosol)
   Genes: g.3519.peg.2748

62. Lysophospholipase L1 (2-acylglycerophosphotidate, n-C16:1)
   1-hexadec-9-enoyl-sn-glycerol 3-phosphate + H2O -> Glycerol 3-phosphate + H+ + Hexadecenoate (n-C16:1)  (cytosol)
   Genes: g.3519.peg.433 or g.3519.peg.237 or g.3519.peg.421 or g.3519.peg.453

63. glycerol-3-phosphate acyltransferase (C18:0), EC 2.3.1.15
   Glycerol 3-phosphate + Octadecanoyl-ACP (n-C18:0ACP) -> 1-octadecanoyl-sn-glycerol 3-phosphate + acyl carrier protein  (cytosol)
   Genes: g.3519.peg.1019

64. stearoyl-1-acylglycerol-3-phosphate O-acyltransferase
   1-octadecanoyl-sn-glycerol 3-phosphate + Stearoyl-CoA (n-C18:0CoA) -> CoA + 1,2-dioctadecanoyl-sn-glycerol 3-phosphate  (cytosol)
   Genes: g.3519.peg.1769 or g.3519.peg.1176

65. CDP-diacylglycerol synthetase (n-C18:0), EC 2.7.7.41
   CTP + H+ + 1,2-dioctadecanoyl-sn-glycerol 3-phosphate -> CDP-1,2-dioctadecanoylglycerol + Diphosphate  (cytosol)
   Genes: g.3519.peg.863

66. Phosphatidylglycerol synthase (n-C18:0), EC 2.7.8.5
   CDP-1,2-dioctadecanoylglycerol + Glycerol 3-phosphate -> CMP + H+ + Phosphatidylglycerophosphate (dioctadecanoyl, n-C18:0)  (cytosol)
   Genes: g.3519.peg.2036

67. phosphatidylglycerol phosphate phosphatase (n-C18:0), EC 3.1.3.27
   H2O + Phosphatidylglycerophosphate (dioctadecanoyl, n-C18:0) -> Phosphatidylglycerol (dioctadecanoyl, n-C18:0) + phosphate  (cytosol)
   Genes: g.3519.peg.2729

68. Phosphatidylserine syntase (n-C18:0), EC 2.7.8.8
   CDP-1,2-dioctadecanoylglycerol + L-serine -> CMP + H+ + phosphatidylserine (dioctadecanoyl, n-C18:0)  (cytosol)
   Genes: g.3519.peg.1519

69. Phosphatidylserine decarboxylase (n-C18:0), EC 4.1.1.65
   H+ + phosphatidylserine (dioctadecanoyl, n-C18:0) -> CO2 + phosphatidylethanolamine (dioctadecanoyl, n-C18:0)  (cytosol)
   Genes: g.3519.peg.2748

70. Phosphatidate phosphatase (n-C18:0)
   H2O + 1,2-dioctadecanoyl-sn-glycerol 3-phosphate -> 1,2-Diacyl-sn-glycerol (dioctadecanoyl, n-C18:0) + phosphate  (cytosol)

71. diacylglycerol kinase (n-C18:0)
   1,2-Diacyl-sn-glycerol (dioctadecanoyl, n-C18:0) + ATP -> ADP + H+ + 1,2-dioctadecanoyl-sn-glycerol 3-phosphate  (cytosol)
   Genes: g.3519.peg.1954

72. 1-octadecanoyl-sn-glycerol 3-phosphate O-acyltransferase (n-C18:0), EC 2.3.1.51
   1-octadecanoyl-sn-glycerol 3-phosphate + Octadecanoyl-ACP (n-C18:0ACP) -> acyl carrier protein + 1,2-dioctadecanoyl-sn-glycerol 3-phosphate  (cytosol)
   Genes: g.3519.peg.1176 or g.3519.peg.1769

73. Lysophospholipase L1 (2-acylglycerophosphotidate, n-C18:0)
   1-octadecanoyl-sn-glycerol 3-phosphate + H2O -> Glycerol 3-phosphate + H+ + octadecanoate (n-C18:0)  (cytosol)
   Genes: g.3519.peg.433 or g.3519.peg.237 or g.3519.peg.421 or g.3519.peg.453

74. glycerol-3-phosphate acyltransferase (C18:1), EC 2.3.1.15
   Glycerol 3-phosphate + cis-octadec-11-enoyl-[acyl-carrier protein] (n-C18:1) -> 1-octadec-11-enoyl-sn-glycerol 3-phosphate + acyl carrier protein  (cytosol)
   Genes: g.3519.peg.1019

75. 1-octadec-7-enoyl-sn-glycerol 3-phosphate O-acyltransferase (n-C18:1), EC 2.3.1.51
   1-octadec-11-enoyl-sn-glycerol 3-phosphate + cis-octadec-11-enoyl-[acyl-carrier protein] (n-C18:1) -> acyl carrier protein + 1,2-dioctadec-11-enoyl-sn-glycerol 3-phosphate  (cytosol)
   Genes: g.3519.peg.1176 or g.3519.peg.1769

76. CDP-diacylglycerol synthetase (n-C18:1), EC 2.7.7.41
   CTP + H+ + 1,2-dioctadec-11-enoyl-sn-glycerol 3-phosphate -> CDP-1,2-dioctadec-11-enoylglycerol + Diphosphate  (cytosol)
   Genes: g.3519.peg.863

77. Phosphatidylglycerol synthase (n-C18:1), EC 2.7.8.5
   CDP-1,2-dioctadec-11-enoylglycerol + Glycerol 3-phosphate -> CMP + H+ + Phosphatidylglycerophosphate (dioctadec-11-enoyl, n-C18:1)  (cytosol)
   Genes: g.3519.peg.2036

78. phosphatidylglycerol phosphate phosphatase (n-C18:1), EC 3.1.3.27
   H2O + Phosphatidylglycerophosphate (dioctadec-11-enoyl, n-C18:1) -> Phosphatidylglycerol (dioctadec-11-enoyl, n-C18:1) + phosphate  (cytosol)
   Genes: g.3519.peg.2729

79. Phosphatidylserine syntase (n-C18:1), EC 2.7.8.8
   CDP-1,2-dioctadec-11-enoylglycerol + L-serine -> CMP + H+ + phosphatidylserine (dioctadec-11-enoyl, n-C18:1)  (cytosol)
   Genes: g.3519.peg.1519

80. Phosphatidylserine decarboxylase (n-C18:1), EC 4.1.1.65
   H+ + phosphatidylserine (dioctadec-11-enoyl, n-C18:1) -> CO2 + phosphatidylethanolamine (dioctadec-11-enoyl, n-C18:1)  (cytosol)
   Genes: g.3519.peg.2748

81. Lysophospholipase L1 (2-acylglycerophosphotidate, n-C18:1)
   1-octadec-11-enoyl-sn-glycerol 3-phosphate + H2O -> Glycerol 3-phosphate + H+ + octadecenoate (n-C18:1)  (cytosol)
   Genes: g.3519.peg.421 or g.3519.peg.453 or g.3519.peg.433 or g.3519.peg.237

82. anteisopentadecanoyl-glycerol-3-phosphate O-acyltransferase
   fa4coa,Anteiso-C15:0 CoA Anteisopentadecanoyl-CoA + Glycerol 3-phosphate + H+ -> 1-anteisopentadecanoyl-sn-glycerol 3-phosphate (12-methyl-tetradecanoyl, anteiso-C15) + CoA  (cytosol)
   Genes: g.3519.peg.1019

83. anteisopentadecanoyl-1-acylglycerol-3-phosphate O-acyltransferase
   1-anteisopentadecanoyl-sn-glycerol 3-phosphate (12-methyl-tetradecanoyl, anteiso-C15) + fa4coa,Anteiso-C15:0 CoA Anteisopentadecanoyl-CoA -> CoA + H+ + 1,2-dianteisopentadecanoyl-sn-glycerol 3-phosphate (12-methyl-tetradecanoyl, anteiso-C15)  (cytosol)
   Genes: g.3519.peg.1176 or g.3519.peg.1769

84. anteisopentadecanoyl-phosphatidate cytidylyltransferase
   CTP + H+ + 1,2-dianteisopentadecanoyl-sn-glycerol 3-phosphate (12-methyl-tetradecanoyl, anteiso-C15) -> CDP-1,2-dianteisopentadecanoylglycerol (12-methyl-tetradecanoyl, anteiso-C15) + Diphosphate  (cytosol)
   Genes: g.3519.peg.863

85. anteisopentadecanoyl-CDPdiacylglycerolsn-glycerol-3-phosphate 3-phosphatidyltransferase
   CDP-1,2-dianteisopentadecanoylglycerol (12-methyl-tetradecanoyl, anteiso-C15) + Glycerol 3-phosphate -> CMP + H+ + Phosphatidylglycerophosphate (12-methyl-tetradecanoyl, anteiso-C15)  (cytosol)
   Genes: g.3519.peg.2036

86. anteisopentadecanoyl-Phosphatidylglycerophosphate phosphohydrolase
   H2O + Phosphatidylglycerophosphate (12-methyl-tetradecanoyl, anteiso-C15) -> Phosphatidylglycerol (12-methyl-tetradecanoyl, anteiso-C15) + phosphate  (cytosol)
   Genes: g.3519.peg.2729

87. anteisopentadecanoyl-CDPdiacylglycerol-serine O-phosphatidyltransferase
   CDP-1,2-dianteisopentadecanoylglycerol (12-methyl-tetradecanoyl, anteiso-C15) + L-serine -> CMP + H+ + Phosphatidylserine (12-methyl-tetradecanoyl, anteiso-C15)  (cytosol)
   Genes: g.3519.peg.1519

88. anteisopentadecanoyl-phosphatidylserine decarboxylase
   H+ + Phosphatidylserine (12-methyl-tetradecanoyl, anteiso-C15) -> CO2 + Phosphatidylethanolamine (12-methyl-tetradecanoyl, anteiso-C15)  (cytosol)
   Genes: g.3519.peg.2748

89. anteisoheptadecanoyl-glycerol-3-phosphate O-acyltransferase
   fa12coa,Anteiso-C17:0 CoA Anteisoheptadecanoyl-CoA + Glycerol 3-phosphate -> 1-anteisoheptadecanoyl-sn-glycerol 3-phosphate (14-methyl-hexadecanoyl, anteiso-C17) + CoA  (cytosol)
   Genes: g.3519.peg.1019

90. anteisoheptadecanoyl-1-acylglycerol-3-phosphate O-acyltransferase
   1-anteisoheptadecanoyl-sn-glycerol 3-phosphate (14-methyl-hexadecanoyl, anteiso-C17) + fa12coa,Anteiso-C17:0 CoA Anteisoheptadecanoyl-CoA -> CoA + 1,2-dianteisoheptadecanoyl-sn-glycerol 3-phosphate (14-methyl-hexadecanoyl, anteiso-C17)  (cytosol)
   Genes: g.3519.peg.1176 or g.3519.peg.1769

91. anteisoheptadecanoyl-phosphatidate cytidylyltransferase
   CTP + H+ + 1,2-dianteisoheptadecanoyl-sn-glycerol 3-phosphate (14-methyl-hexadecanoyl, anteiso-C17) -> CDP-1,2-dianteisoheptadecanoylglycerol (14-methyl-hexadecanoyl, anteiso-C17) + Diphosphate  (cytosol)
   Genes: g.3519.peg.863

92. anteisoheptadecanoyl-CDPdiacylglycerolsn-glycerol-3-phosphate 3-phosphatidyltransferase
   CDP-1,2-dianteisoheptadecanoylglycerol (14-methyl-hexadecanoyl, anteiso-C17) + Glycerol 3-phosphate -> CMP + H+ + Phosphatidylglycerophosphate (14-methyl-hexadecanoyl, anteiso-C17)  (cytosol)
   Genes: g.3519.peg.2036

93. anteisoheptadecanoyl-Phosphatidylglycerophosphate phosphohydrolase
   H2O + Phosphatidylglycerophosphate (14-methyl-hexadecanoyl, anteiso-C17) -> Phosphatidylglycerol (14-methyl-hexadecanoyl, anteiso-C17) + phosphate  (cytosol)
   Genes: g.3519.peg.2729

94. anteisoheptadecanoyl-CDPdiacylglycerol-serine O-phosphatidyltransferase
   CDP-1,2-dianteisoheptadecanoylglycerol (14-methyl-hexadecanoyl, anteiso-C17) + L-serine -> CMP + H+ + Phosphatidylserine (14-methyl-hexadecanoyl, anteiso-C17)  (cytosol)
   Genes: g.3519.peg.1519

95. anteisoheptadecanoyl-phosphatidylserine decarboxylase
   H+ + Phosphatidylserine (14-methyl-hexadecanoyl, anteiso-C17) -> CO2 + Phosphatidylethanolamine (14-methyl-hexadecanoyl, anteiso-C17)  (cytosol)
   Genes: g.3519.peg.2748

96. anteisoheptadecanoyl-phosphatidic acid phosphatase
   H2O + 1,2-dianteisoheptadecanoyl-sn-glycerol 3-phosphate (14-methyl-hexadecanoyl, anteiso-C17) -> 1,2-Dianteisoheptadecanoyl-sn-glycerol + phosphate  (cytosol)